Path2Models BMID000000140352: Glycerophospholipid metabolism
Organism: Dictyoglomus turgidum (strain Z-1310 / DSM 6724)
14 reactions and 20 genes.
The model assigns no subsystems; reactions are grouped by the KEGG pathway of their KEGG reaction, so a group may be only a fragment of its pathway. Arrows are two-way because the pipeline did not curate directions.

- H2O + sn-glycero-3-phosphoethanolamine zwitterion <=> H(+) + ethanolamine + sn-glycerol 3-phosphate(2-) in the intracellular. sn-Glycero-3-phosphoethanolamine glycerophosphohydrolase (EC 3.1.4.2, 3.1.4.46), encoded by Dtur_0201.
- CoA + 1-acyl-sn-glycerol 3-phosphate <=> acyl-CoA + sn-glycerol 3-phosphate(2-) in the intracellular. acyl-CoA:sn-glycerol-3-phosphate 1-O-acyltransferase (EC 2.3.1.15), encoded by Dtur_1160 or Dtur_1447 or MetaCyc_GH4F_1186_MONOMER.
- a 1,2-diacylglycerol-3-phosphate + CoA <=> 1-acyl-sn-glycerol 3-phosphate + acyl-CoA in the intracellular. acyl-CoA:1-acyl-sn-glycerol-3-phosphate 2-O-acyltransferase (EC 2.3.1.51), encoded by Dtur_1156 or Dtur_1157 or MetaCyc_GH4F_1183_MONOMER.
- H(+) + NADH(2-) + glycerone phosphate <=> sn-glycerol 3-phosphate(2-) + NAD(+) in the intracellular. sn-Glycerol-3-phosphate:NAD+ 2-oxidoreductase (EC 1.1.1.261, 1.1.1.8, 1.1.1.94), encoded by Dtur_1161.
- H(+) + NADPH + glycerone phosphate <=> NADP(+) + sn-glycerol 3-phosphate(2-) in the intracellular. sn-Glycerol-3-phosphate:NADP+ 2-oxidoreductase (EC 1.1.1.261, 1.1.1.94), encoded by Dtur_1161 or MetaCyc_GH4F_1187_MONOMER.
- H(+) + sn-glycerol 3-phosphate(2-) + FAD <=> H(+) + FADH2 + glycerone phosphate in the intracellular. sn-Glycerol-3-phosphate:(acceptor) 2-oxidoreductase (EC 1.1.5.3, 1.1.99.5), encoded by Dtur_0021.
- H(+) + NADPH + glycerone phosphate <=> sn-glycerol 1-phosphate(2-) + NADP(+) in the intracellular. sn-Glycerol-1-phosphate:NADP 2-oxidoreductase (EC 1.1.1.261), encoded by MetaCyc_GH4F_1803_MONOMER.
- H2O + L-alpha-glycerophosphocholine <=> H(+) + sn-glycerol 3-phosphate(2-) + choline in the intracellular. sn-Glycero-3-phosphocholine glycerophosphohydrolase (EC 3.1.4.2, 3.1.4.46), encoded by Dtur_0201.
- H(+) + CMP + 3-(3-sn-phosphatidyl)-sn-glycerol 1-phosphate <=> a CDP-diacylglycerol + sn-glycerol 3-phosphate(2-) in the intracellular. CDP-diacylglycerol:sn-glycerol-3-phosphate 3-phosphatidyltransferase (EC 2.7.8.5), encoded by Dtur_1117 or Dtur_1463 or MetaCyc_GH4F_1143_MONOMER or MetaCyc_GH4F_1512_MONOMER.
- H(+) + diphosphate(3-) + a CDP-diacylglycerol <=> H(+) + a 1,2-diacylglycerol-3-phosphate + CTP(3-) in the intracellular. CTP:phosphatidate cytidyltransferase (EC 2.7.7.41), encoded by Dtur_1198 or MetaCyc_GH4F_1225_MONOMER.
- H(+) + a 1,2-diacylglycerol-3-phosphate + ADP <=> ATP + 1,2-diacyl-sn-glycerol in the intracellular. ATP:1,2-diacylglycerol 3-phosphotransferase (EC 2.7.1.107), encoded by Dtur_1327 or MetaCyc_GH4F_1368_MONOMER or MetaCyc_GH4F_1660_MONOMER.
- 1,2-diacyl-sn-glycerol + phosphate <=> a 1,2-diacylglycerol-3-phosphate + H2O in the intracellular. 1,2-diacyl-sn-glycerol 3-phosphate phosphohydrolase (EC 3.1.3.4, 3.1.3.81), encoded by Dtur_1327.
- H(+) + a 1,2-diacylglycerol-3-phosphate + CDP <=> 1,2-diacyl-sn-glycerol + CTP(3-) in the intracellular. CTP:1,2-diacyl-sn-glycerol 3-phosphotransferase (EC 2.7.1.174), encoded by Dtur_1327.
- H2O + 3-(3-sn-phosphatidyl)-sn-glycerol 1-phosphate <=> sn-glycerol 3-phosphate(2-) + phosphate in the intracellular. Phosphatidylglycerophosphate phosphohydrolase (EC 3.1.3.27), no gene assigned.

Genes: Dtur_1156, Dtur_1157, MetaCyc_GH4F_1183_MONOMER, Dtur_1160, Dtur_1447, MetaCyc_GH4F_1186_MONOMER, Dtur_1327, MetaCyc_GH4F_1368_MONOMER, MetaCyc_GH4F_1660_MONOMER, Dtur_0201, Dtur_1161, MetaCyc_GH4F_1187_MONOMER, Dtur_0021, Dtur_1198, MetaCyc_GH4F_1225_MONOMER, Dtur_1117, Dtur_1463, MetaCyc_GH4F_1143_MONOMER, MetaCyc_GH4F_1512_MONOMER, MetaCyc_GH4F_1803_MONOMER